One subsystem of Generated by homology with MetaCyc database (JunGeng/Microbiota-D3), a genome-scale metabolic model of Eggerthella lenta DSM 2243: 6 reactions and 7 genes.

1. 4-hydroxy-tetrahydrodipicolinate synthase, EC 4.3.3.7
   L-aspartate 4-semialdehyde + pyruvate → (2S,4S)-4-hydroxy-2,3,4,5-tetrahydrodipicolinate + H+ + H2O  (system)
   Genes: dapA
   Evidence: PMID 20503968
   KEGG R10147, R02292

2. 4-hydroxy-tetrahydrodipicolinate reductase, EC 1.17.1.8
   (2S,4S)-4-hydroxy-2,3,4,5-tetrahydrodipicolinate + NADH-P-OR-NOP + H+ → (S)-2,3,4,5-tetrahydrodipicolinate + NAD(P)+ + H2O  (system)
   Genes: WP_009306087.1 or dapB
   Evidence: PMID 4378965
   Rhea 35333; KEGG R04199, R04198

3. meso-diaminopimelate D-dehydrogenase;meso-diaminopimelate dehydrogenase, EC 1.4.1.16
   meso-diaminopimelate + NADP+ + H2O ⇌ ammonium + L-alpha-amino-epsilon-keto-pimelate + NADPH + H+  (system)
   Genes: WP_015760131.1
   Rhea 13564; KEGG R02755

4. diaminopimelate decarboxylase, EC 4.1.1.20
   meso-diaminopimelate + H+ → CO2 + L-lysine  (system)
   Genes: lysA
   Rhea 15102; KEGG R00451

5. aspartate kinase;aspartokinase, EC 2.7.2.4
   ATP + L-aspartate → ADP + L-aspartyl-4-phosphate  (system)
   Genes: LUA64_RS12455
   Rhea 23779; KEGG R00480

6. aspartate semialdehyde dehydrogenase;aspartate-beta-semialdehyde dehydrogenase;aspartate-semialdehyde dehydrogenase, EC 1.2.1.11
   L-aspartate 4-semialdehyde + NADP+ + phosphate ⇌ L-aspartyl-4-phosphate + NADPH + H+  (system)
   Genes: WP_035585668.1
   Rhea 24287; KEGG R02291

Subsystem: L-lysine biosynthesis III